One subsystem of AGORA2 Escherichia coli KTE102, a genome-scale metabolic model of Escherichia coli KTE102, version 2.01: 4 reactions and 7 genes.

reaction | equation | compartment | EC | gene rule | PMID
Diphosphomevalonate Decarboxylase, Cytosol | (R)-5-Diphosphomevalonate + ATP => ADP + CO2 + Isopentenyl diphosphate + phosphate | cytosol | - | WP_000137657.1 | -
Isopentenyl-Diphosphate D-Isomerase | Isopentenyl diphosphate <=> Dimethylallyl diphosphate | cytosol | 5.3.3.2 | A1WO_RS01940 or WP_016245060.1 | -
(2E,6E)-farnesyl-diphosphate diphosphate-lyase(alpha-farnesene-forming) | Farnesyl diphosphate <=> alpha-Farnesene + Diphosphate | cytosol | - | WP_000918470.1 or A1WO_RS04555 | -
Mevalonate Kinase (ATP) Cytosol | ATP + (R)-mevalonate => (R)-5-phosphonatomevalonate(3-) + ADP + H+ | cytosol | - | A1WO_RS25515 or WP_001219312.1 | -

Subsystem: Squalene and cholesterol synthesis